Pathway: Oxidative phosphorylation - Limnohabitans sp. TEGF004
KEGG pathway limt00190
Organism: Limnohabitans sp. TEGF004 (Prokaryotes > Bacteria > Betaproteobacteria > Limnohabitans)
Derived from the reference map by orthology, which does not show that the pathway is active here.
Only part of this genome's gene assignments is listed here.
Class: Metabolism > Energy metabolism

Reactions
- Succinate + Quinone => Fumarate + Hydroquinone. Quinone + Succinate <=> Hydroquinone + Fumarate (R02164, EC 1.3.5.1). Catalysed by succinate dehydrogenase flavoprotein subunit: sdhA (LTEGF4_18520); succinate dehydrogenase iron-sulfur subunit: sdhB-1 (LTEGF4_18530); succinate dehydrogenase cytochrome b subunit: sdhC (LTEGF4_18500); succinate dehydrogenase membrane anchor subunit: sdhD (LTEGF4_18510).
- Ubiquinone + NADH + H+ => Ubiquinol + NAD+. Ubiquinone + NADH + H+ + 4 H+ <=> Ubiquinol + NAD+ + 4 H+ (R11945, EC 7.1.1.2). Catalysed by NADH-quinone oxidoreductase subunit A: nuoA (LTEGF4_07210); NADH-quinone oxidoreductase subunit B: nuoB1 (LTEGF4_07220); NADH-quinone oxidoreductase subunit C: nuoC (LTEGF4_07230); NADH-quinone oxidoreductase subunit D: nuoD (LTEGF4_07240); NADH-quinone oxidoreductase subunit E: nuoE (LTEGF4_07250); NADH-quinone oxidoreductase subunit F: nuoF (LTEGF4_07260); NADH-quinone oxidoreductase subunit G: nuoG (LTEGF4_07270); NADH-quinone oxidoreductase subunit H: nuoH (LTEGF4_07280); NADH-quinone oxidoreductase subunit I: nuoI (LTEGF4_07290); NADH-quinone oxidoreductase subunit J: nuoJ (LTEGF4_07300); NADH-quinone oxidoreductase subunit K: nuoK (LTEGF4_07310); NADH-quinone oxidoreductase subunit L: nuoL (LTEGF4_07320); NADH-quinone oxidoreductase subunit M: nuoM (LTEGF4_07330); NADH-quinone oxidoreductase subunit N: nuoN (LTEGF4_07340).

Other genes on the map
- fixN (LTEGF4_07570): cytochrome c oxidase cbb3-type subunit I [K00404; EC 7.1.1.9]
- petA (LTEGF4_22180): ubiquinol-cytochrome c reductase iron-sulfur subunit [K00411; EC 7.1.1.8]
- petB (LTEGF4_22170): ubiquinol-cytochrome c reductase cytochrome b subunit [K00412]
- petC (LTEGF4_22160): ubiquinol-cytochrome c reductase cytochrome c1 subunit [K00413]
- ppk (LTEGF4_14240): polyphosphate kinase [K00937; EC 2.7.4.1]
- ppa (LTEGF4_13580): inorganic pyrophosphatase [K01507; EC 3.6.1.1]
- atpB (LTEGF4_01540): F-type H+-transporting ATPase subunit a [K02108]
- atpF (LTEGF4_01560): F-type H+-transporting ATPase subunit b [K02109]
- LTEGF4_01550: hypothetical protein [K02110]
- atpA1 (LTEGF4_01580): F-type H+/Na+-transporting ATPase subunit alpha [K02111; EC 7.1.2.2, 7.2.2.1]
- atpD1 (LTEGF4_01600): F-type H+/Na+-transporting ATPase subunit beta [K02112; EC 7.1.2.2, 7.2.2.1]
- atpH (LTEGF4_01570): F-type H+-transporting ATPase subunit delta [K02113]
- atpC (LTEGF4_01610): F-type H+-transporting ATPase subunit epsilon [K02114]
- atpG (LTEGF4_01590): F-type H+-transporting ATPase subunit gamma [K02115]
- ctaB (LTEGF4_19110): heme o synthase [K02257; EC 2.5.1.141]
- ctaD (LTEGF4_19190): cytochrome c oxidase subunit I [K02274; EC 7.1.1.9]
- coIII (LTEGF4_19160): cytochrome c oxidase subunit III [K02276; EC 7.1.1.9]

Modules complete in this genome
- Cytochrome c oxidase, cbb3-type (M00156)
- NADH:quinone oxidoreductase, prokaryotes (M00144)
- Succinate dehydrogenase, prokaryotes (M00149)
- Cytochrome bc1 complex respiratory unit (M00151)
- Cytochrome c oxidase, prokaryotes (M00155)
- F-type ATPase, prokaryotes and chloroplasts (M00157)
